229919.9 (emmamglass/ProbioticsAndWomensHealth): Thiamine metabolism
Organism: Anaerolinea thermolimosa
8 reactions and 8 genes.
The model file names no subsystems; reactions are grouped by the subsystem or pathway that their identifiers have in BiGG, VMH, KEGG or MetaCyc, so a group may be only a fragment of its pathway.
Identifiers like mse:Msed_0646 are KEGG genes, often of other species, which seem to stand in for this genome's matching genes.

reaction | equation | compartment | EC | gene rule | PMID
Hydroxymethylpyrimidine Kinase (Phosphorylating) | Toxopyrimidine + ATP <=> ADP + H+ + 4-Amino-5-phosphomethyl-2-methylpyrimidine | cytosol | 2.7.1.49 | mse:Msed_0646 | -
Hydroxymethylpyrimidine Phosphokinase | 4-Amino-5-phosphomethyl-2-methylpyrimidine + ATP <=> 4-Amino-2-methyl-5-diphosphomethylpyrimidine + ADP | cytosol | 2.7.4.7 | mse:Msed_0646 | -
Tmp-Ppase | 4-Methyl-5--2-phosphoethyl-thiazole + H+ + 4-Amino-2-methyl-5-diphosphomethylpyrimidine <=> PPi + Thiamine phosphate | cytosol | 2.5.1.3 | mse:Msed_0646 | -
Rxnqt-4191.D | H2O + Thiamine phosphate => Phosphate + Thiamin + H+ | cytosol | 3.1.3.-, 3.1.3.100, 3.1.3.2 | atm:ANT_02800 or llm:llmg_1854 or psuu:Psuf_007680 | -
Thiamine Pyrophosphokinase | ATP + Thiamin <=> AMP + TPP + H+ | cytosol | 2.7.6.2 | atm:ANT_06690 | -
Thiamin Diphosphate Phosphohydrolase | TPP + H2O <=> Phosphate + H+ + Thiamine phosphate | cytosol | 3.6.1.15 | atm:ANT_02800 or psuu:Psuf_007680 | -
ATP:thiamin-phosphate phosphotransferase | ATP + Thiamine phosphate => ADP + TPP | cytosol | 2.7.4.16 | sutt:SUTMEG_03740 or rub:GBA63_02435 | -
ATP:thiamine phosphotransferase | ADP + Thiamine phosphate => ATP + Thiamin | cytosol | 2.7.1.89 | meta:Y590_08390 | -